B_fragilis_NCTC9343 (cumbof/muODE): 3-hydroxypropanoate cycle
Organism: an organism or community that the file does not name
9 reactions and 13 genes.

reaction | equation | compartment | EC | gene rule | PMID
carbonate hydro-lyase (carbon-dioxide-forming) | H+ + H2CO3 ⇌ CO2 + H2O | cytosol | 4.2.1.1 | NC_003228_3_747 and (NC_003228_3_748 or NC_003228_3_749 or NC_003228_3_753) and NC_003228_3_754 | -
(R)-Methylmalonyl-CoA CoA-carbonylmutase | L-methylmalonyl-CoA ⇌ Succinyl-CoA | cytosol | 5.4.99.2 | NC_003228_3_3530 and NC_003228_3_3531 | -
Propanoyl-CoA:carbon-dioxide ligase (ADP-forming) | ATP + H2CO3 + Propionyl-CoA → H+ + ADP + Phosphate + D-methylmalonyl-CoA | cytosol | 6.4.1.3 | NC_003228_3_1526 or NC_003228_3_3058 or NC_003228_3_3276 | -
Methylmalonyl-CoA epimerase | L-methylmalonyl-CoA ⇌ D-methylmalonyl-CoA | cytosol | 5.1.99.1 | - | -
Acetyl-CoA carbon-dioxide ligase | Acetyl-CoA + carboxybiotin → Malonyl-CoA + BIOT | cytosol | 2.1.3.15 | - | -
butanoyl-CoA:carbon-dioxide ligase (ADP-forming) | 4 H+ + ATP + H2CO3 + Butyryl-CoA → ADP + Phosphate + Ethylmalonyl-CoA | cytosol | 6.4.1.3 | NC_003228_3_1526 or NC_003228_3_3058 or NC_003228_3_3276 | -
3-hydroxypropionate:NADP+ oxidoreductase | H+ + NADPH + 3-Oxopropanoate → NADP + Hydracrylic acid | cytosol | 1.1.1.298 | NC_003228_3_1569 | -
biotin-carboxyl-carrier-protein:carbon-dioxide ligase (ADP-forming) | ATP + H2CO3 + Holo-[carboxylase] → H+ + ADP + Phosphate + Carboxybiotin-carboxyl-carrier protein | cytosol | 6.3.4.14 | NC_003228_3_1527 or NC_003228_3_3274 | -
Acetyl-CoA:carbon-dioxide ligase (ADP-forming) | Acetyl-CoA + Carboxybiotin-carboxyl-carrier protein → Malonyl-CoA + Holo-[carboxylase] | cytosol | 2.1.3.15 | - | -